One subsystem of AGORA2 Shigella sonnei 4822 66, a genome-scale metabolic model of Shigella sonnei 4822 66, version 2.01: 7 reactions and 10 genes.

1. Acetoacetyl Coenzyme A:Acetate Coa-Transferase, EC 6.2.1.16
   Acetoacetate + ATP + CoA => Acetoacetyl-CoA + AMP + Diphosphate  (cytosol)
   Genes: unknown gene and BD96_RS14740

2. 2-Methylisocitrate Dehydratase, EC 4.2.1.99
   (Z)-but-2-ene-1,2,3-tricarboxylate + H2O <=> (2S,3R)-3-hydroxybutane-1,2,3-tricarboxylate  (cytosol)
   Genes: BD96_RS12505

3. Methylmalonyl-CoA mutase, EC 5.4.99.2
   Succinyl-CoA <=> (R)-methylmalonyl-CoA(5-)  (cytosol)
   Genes: BD96_RS07375

4. 2-Oxobutanoate formate lyase, EC 2.3.1.54
   2-Oxobutanoate + CoA => Formate + Propanoyl-CoA  (cytosol)
   Genes: (BD96_RS16465 or BD96_RS06375 or BD96_RS16920) or BD96_RS06375

5. Phosphate acetyltransferase, EC 2.3.1.8
   phosphate + Propanoyl-CoA => CoA + Propanoyl phosphate  (cytosol)
   Genes: BD96_RS10725

6. Propionate kinase, EC 2.7.2.1
   ADP + Propanoyl phosphate <=> ATP + Propionate  (cytosol)
   Genes: (BD96_RS06370 or BD96_RS10730) or BD96_RS06370

7. Acetate Coenzyme A Ligase (ADP-Forming), EC 6.2.1.13
   ATP + CoA + Propionate => ADP + phosphate + Propanoyl-CoA  (cytosol)
   Genes: BD96_RS01630 and unknown gene

Subsystem: Propanoate metabolism